Energy Metabolism in an organism or community that the file does not name
Subsystem of NT5052 (franciscozorrilla/melanie_screen_GEMs), a genome-scale metabolic model of an organism or community that the file does not name. It holds 7 reactions and 6 genes.
The model file names no subsystems; reactions are grouped by the subsystem or pathway that their identifiers have in BiGG, VMH, KEGG or MetaCyc, so a group may be only a fragment of its pathway.

1. Menaquinone:FAD oxidoreductase
   FADH2 + Menaquinone 8 => FAD + Menaquinol 8  (cytosol)
   Genes: NZ_JADNLF010000006_1_29

2. Quinon:iron(III) oxidoreductase
   2 Fe3+ [extracellular space] + Ubiquinol [cytosol] => 2 Fe2+ [extracellular space] + 2 H+ [extracellular space] + Ubiquinone [cytosol]

3. Succinate dehydrogenase cytochrome b
   FADH2 + Ubiquinone => FAD + Ubiquinol  (cytosol)
   Genes: NZ_JADNLF010000005_1_4

4. Ferredoxin NADPH linked hydrogenase
   2 H2 + NADP+ + Ferredoxin (oxidized form 4:2) <=> 3 H+ + NADPH + Ferredoxin (reduced form 4:2)  (cytosol)

5. NAD:FAD oxidoreductase
   FADH2 + 2 NAD+ + Ferredoxin (reduced form 4:2) <=> FAD + 2 NADH + Ferredoxin (oxidized form 4:2)  (cytosol)
   Genes: NZ_JADNLF010000006_1_29

6. Rubredoxin oxidoreductase
   NADH + 2 Rubredoxin oxidized => H+ + NAD+ + 2 Rubredoxin reduced  (cytosol)
   Genes: (NZ_JADNLF010000001_1_394 and NZ_JADNLF010000011_1_99) or (NZ_JADNLF010000004_1_171 and NZ_JADNLF010000011_1_99)

7. Rubredoxin oxygen reductase
   4 H+ + O2 + 4 Rubredoxin reduced => 2 H2O + 4 Rubredoxin oxidized  (cytosol)
   Genes: (NZ_JADNLF010000001_1_394 and NZ_JADNLF010000007_1_157) or (NZ_JADNLF010000004_1_171 and NZ_JADNLF010000007_1_157)

Genes: NZ_JADNLF010000006_1_29, NZ_JADNLF010000001_1_394, NZ_JADNLF010000011_1_99, NZ_JADNLF010000004_1_171, NZ_JADNLF010000007_1_157, NZ_JADNLF010000005_1_4